# Caprolactam degradation - Enterobacter sp. SES19
KEGG pathway ente00930
Organism: Enterobacter sp. SES19 (Prokaryotes > Bacteria > Enterobacteria > Enterobacter)
Genes are placed on KEGG's reference pathway by orthology. The organism may not use every step.
Only part of this genome's gene assignments is listed here.
Class: Metabolism > Xenobiotics biodegradation and metabolism

## Reactions
* 5-Carboxy-2-pentenoyl-CoA => (3S)-3-Hydroxyadipyl-CoA. 5-Carboxy-2-pentenoyl-CoA + H2O <=> (3S)-3-Hydroxyadipyl-CoA (R06942, EC 4.2.1.17). Catalysed by 3-hydroxyacyl-CoA dehydrogenase / enoyl-CoA hydratase / 3-hydroxybutyryl-CoA epimerase: fadJ (GXP72_16225); 3-hydroxyacyl-CoA dehydrogenase / enoyl-CoA hydratase / 3-hydroxybutyryl-CoA epimerase / enoyl-CoA isomerase: fadB (GXP72_21735).
* (3S)-3-Hydroxyadipyl-CoA => 3-Oxoadipyl-CoA. (3S)-3-Hydroxyadipyl-CoA + NAD+ <=> 3-Oxoadipyl-CoA + NADH + H+ (R06941, EC 1.1.1.35). Catalysed by 3-hydroxyacyl-CoA dehydrogenase / enoyl-CoA hydratase / 3-hydroxybutyryl-CoA epimerase: fadJ; 3-hydroxyacyl-CoA dehydrogenase / enoyl-CoA hydratase / 3-hydroxybutyryl-CoA epimerase / enoyl-CoA isomerase: fadB.
